Toluene degradation in an organism or community that the file does not name
Subsystem of S34_minglc_871_04-11-2021 (andreas-wagner-uzh/community-assembly-2022), a genome-scale metabolic model of an organism or community that the file does not name. It holds 4 reactions.
The model file names no subsystems; reactions are grouped by the subsystem or pathway that their identifiers have in BiGG, VMH, KEGG or MetaCyc, so a group may be only a fragment of its pathway.

- NADPH + O2 + H+ + m-Cresol => H2O + NADP + 3-Methylcatechol in the cytosol. 3-Cresol,NADPH:oxogen oxidoreductase (2-hydroxylating), no gene assigned.
- H2O + NAD + Benzaldehyde => NADH + H+ + Benzoate in the cytosol. Benzaldehyde:NAD+ oxidoreductase, no gene assigned.
- H2O + NAD + Benzaldehyde <=> NADH + H+ + Benzoate in the cytosol. Benzaldehyde:NAD+ oxidoreductase, no gene assigned.
- NADH + O2 + H+ + m-Cresol => H2O + NAD + 3-Hydroxybenzyl alcohol in the cytosol. rxn07480, no gene assigned.